Metabolic pathways - Lates calcarifer (barramundi perch) (part 2 of 14)
KEGG pathway lcf01100
Organism: Lates calcarifer (barramundi perch) (Eukaryotes > Animals > Fishes > other Teleostei)
The steps and any description are KEGG's general ones. This genome's genes are matched to them by orthology.

N-glycan precursor biosynthesis (module M00055, complete in this genome)
(4) (GlcNAc)2 (Man)1 (PP-Dol)1 <=> (GlcNAc)2 (Man)2 (PP-Dol)1. GDP-D-mannose + G00003 <=> GDP + G00004 (R05973, EC 2.4.1.132). Catalysed by alpha-1,3/alpha-1,6-mannosyltransferase: alg2 (108889631).
(5) (GlcNAc)2 (Man)2 (PP-Dol)1 <=> (GlcNAc)2 (Man)3 (PP-Dol)1. GDP-D-mannose + G00004 <=> GDP + G00005 (R06238, EC 2.4.1.257). Catalysed by alpha-1,3/alpha-1,6-mannosyltransferase: alg2.
(6) (GlcNAc)2 (Man)3 (PP-Dol)1 <=> (GlcNAc)2 (Man)4 (PP-Dol)1. G00005 + GDP-D-mannose <=> G10526 + GDP (R06127, EC 2.4.1.131). Catalysed by alpha-1,2-mannosyltransferase: alg11 (108872993), 108896321.
(7) (GlcNAc)2 (Man)4 (PP-Dol)1 <=> (GlcNAc)2 (Man)5 (PP-Dol)1. G10526 + GDP-D-mannose <=> G00006 + GDP (R06128, EC 2.4.1.131). Catalysed by alpha-1,2-mannosyltransferase: alg11, 108896321.
(8) (GlcNAc)2 (Man)5 (PP-Dol)1 <=> (GlcNAc)2 (Man)6 (PP-Dol)1. Dolichyl phosphate D-mannose + G00006 <=> Dolichyl phosphate + G10595 (R06258, EC 2.4.1.258). Catalysed by alpha-1,3-mannosyltransferase: alg3 (108883543).
(9) (GlcNAc)2 (Man)6 (PP-Dol)1 <=> (GlcNAc)2 (Man)7 (PP-Dol)1. Dolichyl phosphate D-mannose + G10595 <=> Dolichyl phosphate + G10596 (R06259, EC 2.4.1.259). Catalysed by alpha-1,2-mannosyltransferase: alg9 (108893576).
(10) (GlcNAc)2 (Man)7 (PP-Dol)1 <=> (GlcNAc)2 (Man)8 (PP-Dol)1. Dolichyl phosphate D-mannose + G10596 <=> Dolichyl phosphate + G10597 (R06260, EC 2.4.1.260). Catalysed by alpha-1,6-mannosyltransferase: alg12 (108899853).
(11) (GlcNAc)2 (Man)8 (PP-Dol)1 <=> (GlcNAc)2 (Man)9 (PP-Dol)1. Dolichyl phosphate D-mannose + G10597 <=> Dolichyl phosphate + G00007 (R06261, EC 2.4.1.261). Catalysed by alpha-1,2-mannosyltransferase: alg9.
(12) From the substrate of step 1: Dolichyl phosphate <=> Dolichyl beta-D-glucosyl phosphate. UDP-glucose + Dolichyl phosphate <=> UDP + Dolichyl beta-D-glucosyl phosphate (R01005, EC 2.4.1.117). Catalysed by dolichyl-phosphate beta-glucosyltransferase: alg5 (108893721).
(13) Dolichyl beta-D-glucosyl phosphate + (GlcNAc)2 (Man)9 (PP-Dol)1 <=> (Glc)1 (GlcNAc)2 (Man)9 (PP-Dol)1. Dolichyl D-glucosyl phosphate + G00007 <=> Dolichyl phosphate + G10598 (R06262, EC 2.4.1.267). Catalysed by alpha-1,3-glucosyltransferase: alg6 (108897116).
(14) (Glc)1 (GlcNAc)2 (Man)9 (PP-Dol)1 <=> (Glc)2 (GlcNAc)2 (Man)9 (PP-Dol)1. Dolichyl D-glucosyl phosphate + G10598 <=> Dolichyl phosphate + G10599 (R06263, EC 2.4.1.265). Catalysed by alpha-1,3-glucosyltransferase: alg8 (108891322).
(15) (Glc)2 (GlcNAc)2 (Man)9 (PP-Dol)1 <=> (Glc)3 (GlcNAc)2 (Man)9 (PP-Dol)1. Dolichyl D-glucosyl phosphate + G10599 <=> Dolichyl phosphate + G00008 (R06264, EC 2.4.1.256). Catalysed by alpha-1,2-glucosyltransferase: alg10 (108899835).

Citrate cycle (TCA cycle, Krebs cycle) (module M00009, complete in this genome)
(1) Acetyl-CoA + Oxaloacetate <=> Citrate. Citrate + CoA <=> Acetyl-CoA + H2O + Oxaloacetate (R00351, EC 2.3.3.1). Catalysed by citrate synthase: cs (108884943).
(2) Citrate <=> Isocitrate. Citrate <=> cis-Aconitate + H2O (R01325, EC 4.2.1.3). Catalysed by aconitate hydratase: 108877638, aco2 (108889115), aco1 (108895183). Then: Isocitrate <=> cis-Aconitate + H2O (R01900, EC 4.2.1.3). Catalysed by aconitate hydratase: 108877638, aco2, aco1. Alternatively: Citrate <=> Isocitrate (R01324, EC 4.2.1.3). Catalysed by aconitate hydratase: 108877638, aco2, aco1.
(3) Isocitrate <=> 2-Oxoglutarate. Isocitrate + NADP+ <=> Oxalosuccinate + NADPH + H+ (R01899, EC 1.1.1.42). Catalysed by isocitrate dehydrogenase: idh2 (108875325), 108876947, idh1 (108902499). Then: Oxalosuccinate <=> 2-Oxoglutarate + CO2 (R00268, EC 1.1.1.42). Catalysed by isocitrate dehydrogenase: idh2, 108876947, idh1. Alternatively: Isocitrate + NADP+ <=> 2-Oxoglutarate + CO2 + NADPH + H+ (R00267, EC 1.1.1.42). Catalysed by isocitrate dehydrogenase: idh2, 108876947, idh1. Alternatively: Isocitrate + NAD+ <=> 2-Oxoglutarate + CO2 + NADH + H+ (R00709, EC 1.1.1.41). Catalysed by isocitrate dehydrogenase (NAD+): 108875479, idh3g (108876450), idh3a (108886101), 108894217, idh3b (108899688).
(4) 2-Oxoglutarate + Enzyme N6-(lipoyl)lysine => [Dihydrolipoyllysine-residue succinyltransferase] S-succinyldihydrolipoyllysine. 2-Oxoglutarate + Thiamin diphosphate <=> 3-Carboxy-1-hydroxypropyl-ThPP + CO2 (R00621, EC 1.2.4.2). Catalysed by 2-oxoglutarate dehydrogenase E1 component: ogdha (108875402), ogdhl (108880383), ogdhb (108895385). Then: 3-Carboxy-1-hydroxypropyl-ThPP + Enzyme N6-(lipoyl)lysine <=> [Dihydrolipoyllysine-residue succinyltransferase] S-succinyldihydrolipoyllysine + Thiamin diphosphate (R03316, EC 1.2.4.2). Catalysed by 2-oxoglutarate dehydrogenase E1 component: ogdha, ogdhl, ogdhb. Alternatively: 2-Oxoglutarate + Enzyme N6-(lipoyl)lysine <=> [Dihydrolipoyllysine-residue succinyltransferase] S-succinyldihydrolipoyllysine + CO2 (R01700, EC 1.2.4.2). Catalysed by 2-oxoglutarate dehydrogenase E1 component: ogdha, ogdhl, ogdhb.
(5) [Dihydrolipoyllysine-residue succinyltransferase] S-succinyldihydrolipoyllysine => Succinyl-CoA + Enzyme N6-(dihydrolipoyl)lysine. Succinyl-CoA + Enzyme N6-(dihydrolipoyl)lysine <=> CoA + [Dihydrolipoyllysine-residue succinyltransferase] S-succinyldihydrolipoyllysine (R02570, EC 2.3.1.61). Catalysed by 2-oxoglutarate dehydrogenase E2 component (dihydrolipoamide succinyltransferase): dlst (108892499), 108895607.
(6) Enzyme N6-(dihydrolipoyl)lysine <=> Enzyme N6-(lipoyl)lysine. Enzyme N6-(dihydrolipoyl)lysine + NAD+ <=> Enzyme N6-(lipoyl)lysine + NADH + H+ (R07618, EC 1.8.1.4). Catalysed by dihydrolipoyl dehydrogenase: dldh (108902871).
(7) Succinyl-CoA <=> Succinate. GTP + Succinate + CoA <=> GDP + Orthophosphate + Succinyl-CoA (R00432, EC 6.2.1.4). Catalysed by succinyl-CoA synthetase alpha subunit: suclg1 (108896620); succinyl-CoA synthetase beta subunit: suclg2 (108885656), sucla2 (108896327). Alternatively: ITP + Succinate + CoA <=> IDP + Orthophosphate + Succinyl-CoA (R00727, EC 6.2.1.4). Catalysed by succinyl-CoA synthetase alpha subunit: suclg1; succinyl-CoA synthetase beta subunit: suclg2, sucla2.
(8) Succinate <=> Fumarate. Quinone + Succinate <=> Hydroquinone + Fumarate (R02164, EC 1.3.5.1). Catalysed by succinate dehydrogenase (ubiquinone) flavoprotein subunit: sdha (108888123); succinate dehydrogenase (ubiquinone) iron-sulfur subunit: 108882609, sdhb (108886498); succinate dehydrogenase (ubiquinone) cytochrome b560 subunit: sdhc (108884322); succinate dehydrogenase (ubiquinone) membrane anchor subunit: sdhdb (108900022).
(9) Fumarate <=> (S)-Malate. (S)-Malate <=> Fumarate + H2O (R01082, EC 4.2.1.2). Catalysed by fumarate hydratase, class II: fh (108881402).
(10) (S)-Malate <=> Oxaloacetate. (S)-Malate + NAD+ <=> Oxaloacetate + NADH + H+ (R00342, EC 1.1.1.37). Catalysed by malate dehydrogenase: mdh1ab (108873238), 108882538; malate dehydrogenase: mdh2 (108888566).

Pentose phosphate pathway (Pentose phosphate cycle) (module M00004, complete in this genome)
(1) beta-D-Glucose 6-phosphate <=> D-Glucono-1,5-lactone 6-phosphate. beta-D-Glucose 6-phosphate + NADP+ <=> D-Glucono-1,5-lactone 6-phosphate + NADPH + H+ (R02736, EC 1.1.1.363, 1.1.1.49). Catalysed by glucose-6-phosphate 1-dehydrogenase: 108876501, 108900208; hexose-6-phosphate dehydrogenase: h6pd (108889991). Alternatively: beta-D-Glucose 6-phosphate + NAD+ <=> D-Glucono-1,5-lactone 6-phosphate + NADH + H+ (R10907, EC 1.1.1.363). Catalysed by glucose-6-phosphate 1-dehydrogenase: 108876501, 108900208.
(2) D-Glucono-1,5-lactone 6-phosphate <=> 6-Phospho-D-gluconate. D-Glucono-1,5-lactone 6-phosphate + H2O <=> 6-Phospho-D-gluconate (R02035, EC 3.1.1.31). Catalysed by 6-phosphogluconolactonase: pgls (108902654); hexose-6-phosphate dehydrogenase: h6pd.
(3) 6-Phospho-D-gluconate <=> D-Ribulose 5-phosphate. 6-Phospho-D-gluconate + NADP+ <=> D-Ribulose 5-phosphate + CO2 + NADPH + H+ (R01528, EC 1.1.1.44). Catalysed by 6-phosphogluconate dehydrogenase: pgd (108876386). Alternatively: 6-Phospho-D-gluconate + NAD+ <=> D-Ribulose 5-phosphate + CO2 + NADH + H+ (R10221, EC 1.1.1.343). Catalysed by 6-phosphogluconate dehydrogenase: pgd.
(4) D-Ribulose 5-phosphate <=> D-Xylulose 5-phosphate (R01529, EC 5.1.3.1). Catalysed by ribulose-phosphate 3-epimerase: rpe (108901558).
(5) From the product of step 3: D-Ribulose 5-phosphate <=> D-Ribose 5-phosphate. D-Ribose 5-phosphate <=> D-Ribulose 5-phosphate (R01056, EC 5.3.1.6). Catalysed by ribose 5-phosphate isomerase A: rpia (108889159).
(6) D-Ribose 5-phosphate + D-Xylulose 5-phosphate <=> Sedoheptulose 7-phosphate + D-Glyceraldehyde 3-phosphate. Sedoheptulose 7-phosphate + D-Glyceraldehyde 3-phosphate <=> D-Ribose 5-phosphate + D-Xylulose 5-phosphate (R01641, EC 2.2.1.1). Catalysed by transketolase: tktb (108877875), 108886532, 108891653.
(7) Sedoheptulose 7-phosphate + D-Glyceraldehyde 3-phosphate <=> D-Erythrose 4-phosphate + D-Fructose 6-phosphate (R08575, EC 2.2.1.2). Catalysed by transaldolase: taldo1 (108887829).
(8) D-Erythrose 4-phosphate + D-Xylulose 5-phosphate <=> D-Fructose 6-phosphate + D-Glyceraldehyde 3-phosphate. D-Fructose 6-phosphate + D-Glyceraldehyde 3-phosphate <=> D-Erythrose 4-phosphate + D-Xylulose 5-phosphate (R01067, EC 2.2.1.1). Catalysed by transketolase: tktb, 108886532, 108891653.
(9) D-Fructose 6-phosphate <=> alpha-D-Glucose 6-phosphate. alpha-D-Glucose 6-phosphate <=> D-Fructose 6-phosphate (R13199, EC 5.3.1.9). Catalysed by glucose-6-phosphate isomerase: gpib (108877065), gpia (108885229).
(10) alpha-D-Glucose 6-phosphate <=> beta-D-Glucose 6-phosphate (R02739, EC 5.3.1.9). Catalysed by glucose-6-phosphate isomerase: gpib, gpia.

Glycolysis (Embden-Meyerhof pathway), glucose => pyruvate (module M00001, complete in this genome)
(1) alpha-D-Glucose <=> alpha-D-Glucose 6-phosphate. ATP + alpha-D-Glucose <=> ADP + alpha-D-Glucose 6-phosphate (R01786, EC 2.7.1.1, 2.7.1.2). Catalysed by hexokinase: 108876950, 108876951, hk2 (108878545), 108880812, 108896045; glucokinase: gck (108881204). Alternatively: alpha-D-Glucose + ADP <=> alpha-D-Glucose 6-phosphate + AMP (R09085, EC 2.7.1.147). Catalysed by ADP-dependent glucokinase: adpgk2 (108877019), adpgk (108883016).
(2) alpha-D-Glucose 6-phosphate <=> D-Fructose 6-phosphate. Reaction R13199 (gpib, gpia), as in step 9 of module M00004.
(3) D-Fructose 6-phosphate <=> D-Fructose 1,6-bisphosphate. ATP + D-Fructose 6-phosphate <=> ADP + D-Fructose 1,6-bisphosphate (R00756, EC 2.7.1.11). Catalysed by 6-phosphofructokinase 1: pfkma (108876477), pfkla (108880468), 108880954, pfkmb (108881444), pfkpa (108898303).
(4) D-Fructose 1,6-bisphosphate <=> Glycerone phosphate + D-Glyceraldehyde 3-phosphate (R01068, EC 4.1.2.13). Catalysed by fructose-bisphosphate aldolase, class I: aldoca (108876098), aldoab (108884457), aldocb (108893551), 108898144, aldob (108899210).
(5) Glycerone phosphate <=> D-Glyceraldehyde 3-phosphate. D-Glyceraldehyde 3-phosphate <=> Glycerone phosphate (R01015, EC 5.3.1.1). Catalysed by triosephosphate isomerase (TIM): tpi1b (108880740), tpi1a (108887528).
(6) D-Glyceraldehyde 3-phosphate <=> 3-Phospho-D-glyceroyl phosphate. D-Glyceraldehyde 3-phosphate + Orthophosphate + NAD+ <=> 3-Phospho-D-glyceroyl phosphate + NADH + H+ (R01061, EC 1.2.1.12). Catalysed by glyceraldehyde 3-phosphate dehydrogenase (phosphorylating): 108886974, gapdh (108887350); glyceraldehyde-3-phosphate dehydrogenase (phosphorylating), spermatogenic: gapdhs (108888247).
(7) 3-Phospho-D-glyceroyl phosphate <=> 3-Phospho-D-glycerate. ATP + 3-Phospho-D-glycerate <=> ADP + 3-Phospho-D-glyceroyl phosphate (R01512, EC 2.7.2.3). Catalysed by phosphoglycerate kinase: pgk1 (108893359).
(8) 3-Phospho-D-glycerate <=> 2-Phospho-D-glycerate. 2-Phospho-D-glycerate <=> 3-Phospho-D-glycerate (R01518, EC 5.4.2.11). Catalysed by 2,3-bisphosphoglycerate-dependent phosphoglycerate mutase: pgam1b (108875713), 108884292, pgam2 (108886054); bisphosphoglycerate/phosphoglycerate mutase: bpgm (108888560).
(9) 2-Phospho-D-glycerate <=> Phosphoenolpyruvate. 2-Phospho-D-glycerate <=> Phosphoenolpyruvate + H2O (R00658, EC 4.2.1.11). Catalysed by enolase 1/2/3: eno1a (108876403), 108880749, 108887527, eno1b (108889362), eno3 (108892698), 108892773; enolase 4: eno4 (108884813), 108886076.
(10) Phosphoenolpyruvate <=> Pyruvate. ATP + Pyruvate <=> ADP + Phosphoenolpyruvate (R00200, EC 2.7.1.40). Catalysed by pyruvate kinase: 108876721, pkma (108876961), pklr (108885902).

O-glycan biosynthesis, mannose type (core M3) (module M00872, complete in this genome)
(1) Dolichyl phosphate D-mannose + [Protein]-L-serine <=> (Man)1 (Ser/Thr)1. Dolichyl phosphate D-mannose + [Protein]-L-serine <=> Dolichyl phosphate + G13027 (R07620, EC 2.4.1.109). Catalysed by dolichyl-phosphate-mannose-protein mannosyltransferase: pomt2 (108892589), pomt1 (108894458).
(2) (Man)1 (Ser/Thr)1 <=> (GlcNAc)1 (Man)1 (Ser/Thr)1. UDP-N-acetyl-D-glucosamine + G13027 <=> UDP + G13087 (R11407, EC 2.4.1.312). Catalysed by protein O-mannose beta-1,4-N-acetylglucosaminyltransferase: pomgnt2 (108876318).
(3) (GlcNAc)1 (Man)1 (Ser/Thr)1 <=> O-mannose core M3. G13087 + UDP-N-acetyl-D-galactosamine <=> O-mannose core M3 + UDP (R12292, EC 2.4.1.313). Catalysed by beta-1,3-N-acetylgalactosaminyltransferase 2: b3galnt2 (108885798).
(4) O-mannose core M3 <=> Phospho-core M3. O-mannose core M3 + ATP <=> Phospho-core M3 + ADP (R12293, EC 2.7.1.183). Catalysed by glycoprotein-mannosyl O6-kinase: pomk (108877752).
(5) New starting compound: CTP + D-Ribitol 5-phosphate <=> CDP-ribitol. CTP + D-Ribitol 5-phosphate <=> Diphosphate + CDP-ribitol (R02921, EC 2.7.7.40). Catalysed by D-ribitol-5-phosphate cytidylyltransferase: crppa (108883206).
(6) CDP-ribitol + Phospho-core M3 <=> (GalNAc)1 (GlcNAc)1 (Man)1 (Rib-ol)1 (P)2 (Ser/Thr)1. Phospho-core M3 + CDP-ribitol <=> G13093 + CMP (R12294, EC 2.7.8.-). Catalysed by fukutin: fktn (108874631).
(7) (GalNAc)1 (GlcNAc)1 (Man)1 (Rib-ol)1 (P)2 (Ser/Thr)1 <=> (GalNAc)1 (GlcNAc)1 (Man)1 (Rib-ol)2 (P)3 (Ser/Thr)1. G13093 + CDP-ribitol <=> G13094 + CMP (R12295, EC 2.7.8.-). Catalysed by fukutin-related protein: fkrp (108900824).
(8) (GalNAc)1 (GlcNAc)1 (Man)1 (Rib-ol)2 (P)3 (Ser/Thr)1 <=> (GalNAc)1 (GlcNAc)1 (Man)1 (Rib-ol)2 (Xyl)1 (P)3 (Ser/Thr)1. UDP-D-xylose + G13094 <=> UDP + G13095 (R12244, EC 2.4.2.61). Catalysed by alpha-dystroglycan beta1,4-xylosyltransferase: rxylt1 (108875264).
(9) (GalNAc)1 (GlcNAc)1 (Man)1 (Rib-ol)2 (Xyl)1 (P)3 (Ser/Thr)1 <=> (GalNAc)1 (GlcA)1 (GlcNAc)1 (Man)1 (Rib-ol)2 (Xyl)1 (P)3 (Ser/Thr)1. G13095 + UDP-D-glucuronate <=> G13096 + UDP (R12296, EC 2.4.1.-). Catalysed by beta-1,4-glucuronyltransferase 1: b4gat1 (108883766).
(10) (GalNAc)1 (GlcA)1 (GlcNAc)1 (Man)1 (Rib-ol)2 (Xyl)1 (P)3 (Ser/Thr)1 <=> (GalNAc)1 (GlcA)1 (GlcNAc)1 (Man)1 (Rib-ol)2 (Xyl)2 (P)3 (Ser/Thr)1. G13096 + UDP-D-xylose <=> G13097 + UDP (R12297, EC 2.4.2.-). Catalysed by glycosyltransferase-like protein LARGE: large2 (108894254), large1 (108897533).
(11) (GalNAc)1 (GlcA)1 (GlcNAc)1 (Man)1 (Rib-ol)2 (Xyl)2 (P)3 (Ser/Thr)1 <=> (GalNAc)1 (GlcA)2 (GlcNAc)1 (Man)1 (Rib-ol)2 (Xyl)2 (P)3 (Ser/Thr)1. G13097 + UDP-D-glucuronate <=> G13098 + UDP (R12298, EC 2.4.1.-). Catalysed by glycosyltransferase-like protein LARGE: large2, large1.

De novo purine biosynthesis, PRPP + glutamine => IMP (module M00048, complete in this genome)
(1) 5-Phospho-alpha-D-ribose 1-diphosphate + L-Glutamine <=> 5-Phosphoribosylamine. 5-Phosphoribosylamine + Diphosphate + L-Glutamate <=> L-Glutamine + 5-Phospho-alpha-D-ribose 1-diphosphate + H2O (R01072, EC 2.4.2.14). Catalysed by amidophosphoribosyltransferase: ppat (108879072).
(2) 5-Phosphoribosylamine <=> 5'-Phosphoribosylglycinamide. ATP + 5-Phosphoribosylamine + Glycine <=> ADP + Orthophosphate + 5'-Phosphoribosylglycinamide (R04144, EC 6.3.4.13). Catalysed by phosphoribosylamine--glycine ligase / phosphoribosylglycinamide formyltransferase / phosphoribosylformylglycinamidine cyclo-ligase: gart (108894876).
(3) 5'-Phosphoribosylglycinamide <=> 5'-Phosphoribosyl-N-formylglycinamide. 10-Formyltetrahydrofolate + 5'-Phosphoribosylglycinamide <=> Tetrahydrofolate + 5'-Phosphoribosyl-N-formylglycinamide (R04325, EC 2.1.2.2). Catalysed by phosphoribosylamine--glycine ligase / phosphoribosylglycinamide formyltransferase / phosphoribosylformylglycinamidine cyclo-ligase: gart.
(4) 5'-Phosphoribosyl-N-formylglycinamide <=> 2-(Formamido)-N1-(5'-phosphoribosyl)acetamidine. ATP + 5'-Phosphoribosyl-N-formylglycinamide + L-Glutamine + H2O <=> ADP + Orthophosphate + 2-(Formamido)-N1-(5'-phosphoribosyl)acetamidine + L-Glutamate (R04463, EC 6.3.5.3). Catalysed by phosphoribosylformylglycinamidine synthase: pfas (108879023).
(5) 2-(Formamido)-N1-(5'-phosphoribosyl)acetamidine <=> Aminoimidazole ribotide. ATP + 2-(Formamido)-N1-(5'-phosphoribosyl)acetamidine <=> ADP + Orthophosphate + Aminoimidazole ribotide (R04208, EC 6.3.3.1). Catalysed by phosphoribosylamine--glycine ligase / phosphoribosylglycinamide formyltransferase / phosphoribosylformylglycinamidine cyclo-ligase: gart.
(6) Aminoimidazole ribotide <=> 5-Carboxyamino-1-(5-phospho-D-ribosyl)imidazole. Reaction R07404. No gene is listed for this step.
(7) 5-Carboxyamino-1-(5-phospho-D-ribosyl)imidazole <=> 1-(5-Phospho-D-ribosyl)-5-amino-4-imidazolecarboxylate. Reaction R07405. No gene is listed for this step.
  Alternative to steps 6-7: Aminoimidazole ribotide <=> 1-(5-Phospho-D-ribosyl)-5-amino-4-imidazolecarboxylate. 1-(5-Phospho-D-ribosyl)-5-amino-4-imidazolecarboxylate <=> Aminoimidazole ribotide + CO2 (R04209, EC 4.1.1.21). Catalysed by phosphoribosylaminoimidazole carboxylase / phosphoribosylaminoimidazole-succinocarboxamide synthase: paics (108879073).
(8) 1-(5-Phospho-D-ribosyl)-5-amino-4-imidazolecarboxylate <=> 1-(5'-Phosphoribosyl)-5-amino-4-(N-succinocarboxamide)-imidazole. ATP + 1-(5-Phospho-D-ribosyl)-5-amino-4-imidazolecarboxylate + L-Aspartate <=> ADP + Orthophosphate + 1-(5'-Phosphoribosyl)-5-amino-4-(N-succinocarboxamide)-imidazole (R04591, EC 6.3.2.6). Catalysed by phosphoribosylaminoimidazole carboxylase / phosphoribosylaminoimidazole-succinocarboxamide synthase: paics.
(9) 1-(5'-Phosphoribosyl)-5-amino-4-(N-succinocarboxamide)-imidazole <=> 1-(5'-Phosphoribosyl)-5-amino-4-imidazolecarboxamide. 1-(5'-Phosphoribosyl)-5-amino-4-(N-succinocarboxamide)-imidazole <=> Fumarate + 1-(5'-Phosphoribosyl)-5-amino-4-imidazolecarboxamide (R04559, EC 4.3.2.2). Catalysed by adenylosuccinate lyase: adsl (108877674).
(10) 1-(5'-Phosphoribosyl)-5-amino-4-imidazolecarboxamide <=> 1-(5'-Phosphoribosyl)-5-formamido-4-imidazolecarboxamide. 10-Formyltetrahydrofolate + 1-(5'-Phosphoribosyl)-5-amino-4-imidazolecarboxamide <=> Tetrahydrofolate + 1-(5'-Phosphoribosyl)-5-formamido-4-imidazolecarboxamide (R04560, EC 2.1.2.3). Catalysed by phosphoribosylaminoimidazolecarboxamide formyltransferase / IMP cyclohydrolase: atic (108887967).
(11) 1-(5'-Phosphoribosyl)-5-formamido-4-imidazolecarboxamide <=> IMP. IMP + H2O <=> 1-(5'-Phosphoribosyl)-5-formamido-4-imidazolecarboxamide (R01127, EC 3.5.4.10). Catalysed by phosphoribosylaminoimidazolecarboxamide formyltransferase / IMP cyclohydrolase: atic.

Lysine degradation, lysine => saccharopine => acetoacetyl-CoA (module M00032, complete in this genome)
(1) L-Lysine <=> N6-(L-1,3-Dicarboxypropyl)-L-lysine. N6-(L-1,3-Dicarboxypropyl)-L-lysine + NADP+ + H2O <=> L-Lysine + 2-Oxoglutarate + NADPH + H+ (R00716, EC 1.5.1.8). Catalysed by alpha-aminoadipic semialdehyde synthase: aass (108902912).
(2) N6-(L-1,3-Dicarboxypropyl)-L-lysine <=> L-2-Aminoadipate 6-semialdehyde. N6-(L-1,3-Dicarboxypropyl)-L-lysine + NAD+ + H2O <=> L-Glutamate + L-2-Aminoadipate 6-semialdehyde + NADH + H+ (R02313, EC 1.5.1.9). Catalysed by alpha-aminoadipic semialdehyde synthase: aass.
(3) L-2-Aminoadipate 6-semialdehyde <=> L-2-Aminoadipate. L-2-Aminoadipate 6-semialdehyde + NAD+ + H2O <=> L-2-Aminoadipate + NADH + H+ (R03102, EC 1.2.1.31). Catalysed by aldehyde dehydrogenase family 7 member A1: aldh7a1 (108881294). Alternatively: L-2-Aminoadipate 6-semialdehyde + NADP+ + H2O <=> L-2-Aminoadipate + NADPH + H+ (R03103, EC 1.2.1.31). Catalysed by aldehyde dehydrogenase family 7 member A1: aldh7a1.
(4) L-2-Aminoadipate <=> 2-Oxoadipate. L-2-Aminoadipate + 2-Oxoglutarate <=> 2-Oxoadipate + L-Glutamate (R01939, EC 2.6.1.39). Catalysed by kynurenine/2-aminoadipate aminotransferase: aadat (108903085).
(5) 2-Oxoadipate + Enzyme N6-(lipoyl)lysine => [Dihydrolipoyllysine-residue succinyltransferase] S-glutaryldihydrolipoyllysine. 2-Oxoadipate + Enzyme N6-(lipoyl)lysine <=> [Dihydrolipoyllysine-residue succinyltransferase] S-glutaryldihydrolipoyllysine + CO2 (R01940, EC 1.2.4.-). Catalysed by 2-oxoadipate dehydrogenase E1 component: dhtkd1 (108888513). Alternatively: 2-Oxoadipate + Thiamin diphosphate <=> 4-Carboxy-1-hydroxybutyryl-ThPP + CO2 (R13166, EC 1.2.4.-). Catalysed by 2-oxoadipate dehydrogenase E1 component: dhtkd1. Then: 4-Carboxy-1-hydroxybutyryl-ThPP + Enzyme N6-(lipoyl)lysine <=> [Dihydrolipoyllysine-residue succinyltransferase] S-glutaryldihydrolipoyllysine + Thiamin diphosphate (R13167, EC 1.2.4.-). Catalysed by 2-oxoadipate dehydrogenase E1 component: dhtkd1.
(6) [Dihydrolipoyllysine-residue succinyltransferase] S-glutaryldihydrolipoyllysine => Glutaryl-CoA. Glutaryl-CoA + Enzyme N6-(dihydrolipoyl)lysine <=> CoA + [Dihydrolipoyllysine-residue succinyltransferase] S-glutaryldihydrolipoyllysine (R02571, EC 2.3.1.61). Catalysed by 2-oxoglutarate dehydrogenase E2 component (dihydrolipoamide succinyltransferase): dlst, 108895607.
  Alternative to steps 5-6: 2-Oxoadipate <=> Glutaryl-CoA. 2-Oxoadipate + CoA + NAD+ <=> Glutaryl-CoA + CO2 + NADH + H+ (R01933, EC 1.2.1.-). Catalysed by dihydrolipoyl dehydrogenase: dldh; 2-oxoglutarate dehydrogenase E2 component (dihydrolipoamide succinyltransferase): dlst, 108895607; 2-oxoadipate dehydrogenase E1 component: dhtkd1.
(7) New starting compound: Enzyme N6-(dihydrolipoyl)lysine <=> Enzyme N6-(lipoyl)lysine. Reaction R07618 (dldh), as in step 6 of module M00009.
(8) From the product of step 6: Glutaryl-CoA <=> Crotonoyl-CoA. Glutaryl-CoA + Electron-transferring flavoprotein <=> Crotonoyl-CoA + Reduced electron-transferring flavoprotein + CO2 (R02488, EC 1.3.8.6). Catalysed by glutaryl-CoA dehydrogenase: gcdha (108875708), gcdhb (108898695).
(9) Crotonoyl-CoA <=> (S)-3-Hydroxybutanoyl-CoA. Reaction R03026 (echs1, 108888325, ehhadh, hadhab), as in step 26 of module M00087.
(10) (S)-3-Hydroxybutanoyl-CoA <=> Acetoacetyl-CoA. Reaction R01975 (hadh, ehhadh), as in step 27 of module M00087.

Methionine salvage pathway (module M00034, complete in this genome)
(1) L-Methionine <=> S-Adenosyl-L-methionine. Orthophosphate + Diphosphate + S-Adenosyl-L-methionine <=> ATP + L-Methionine + H2O (R00177, EC 2.5.1.6). Catalysed by S-adenosylmethionine synthetase: mat2b (108873651), mat2ab (108878602), mat2aa (108879869), mat1a (108884504), 108891275, 108891984, mat2al (108895478).
(2) S-Adenosyl-L-methionine <=> S-Adenosylmethioninamine. S-Adenosyl-L-methionine + H+ <=> S-Adenosylmethioninamine + CO2 (R00178, EC 4.1.1.50). Catalysed by S-adenosylmethionine decarboxylase: amd1 (108899323).
(3) S-Adenosylmethioninamine <=> 5'-Methylthioadenosine. S-Adenosylmethioninamine + Putrescine <=> 5'-Methylthioadenosine + Spermidine (R01920, EC 2.5.1.16). Catalysed by spermidine synthase: srm (108876578).
(4) 5'-Methylthioadenosine <=> 5-Methylthio-D-ribose. Reaction R01401. No gene is listed for this step.
(5) 5-Methylthio-D-ribose <=> S-Methyl-5-thio-D-ribose 1-phosphate. Reaction R04143. No gene is listed for this step.
  Alternative to steps 4-5: 5'-Methylthioadenosine <=> S-Methyl-5-thio-D-ribose 1-phosphate. 5'-Methylthioadenosine + Orthophosphate <=> Adenine + S-Methyl-5-thio-D-ribose 1-phosphate (R01402, EC 2.4.2.28). Catalysed by 5'-methylthioadenosine phosphorylase: mtap (108896540); purine-nucleoside/S-methyl-5'-thioadenosine phosphorylase / adenosine deaminase: lacc1 (108881980).
(6) S-Methyl-5-thio-D-ribose 1-phosphate <=> S-Methyl-5-thio-D-ribulose 1-phosphate (R04420, EC 5.3.1.23). Catalysed by methylthioribose-1-phosphate isomerase: mri1 (108875659).
(7) S-Methyl-5-thio-D-ribulose 1-phosphate <=> 2,3-Diketo-5-methylthiopentyl-1-phosphate. S-Methyl-5-thio-D-ribulose 1-phosphate <=> 2,3-Diketo-5-methylthiopentyl-1-phosphate + H2O (R07392, EC 4.2.1.109). Catalysed by methylthioribulose-1-phosphate dehydratase: apip (108887806).
(8) 2,3-Diketo-5-methylthiopentyl-1-phosphate <=> 2-Hydroxy-3-keto-5-methylthiopentenyl-1-phosphate. Reaction R07393. No gene is listed for this step.
(9) 2-Hydroxy-3-keto-5-methylthiopentenyl-1-phosphate <=> 1,2-Dihydroxy-5-(methylthio)pent-1-en-3-one. Reaction R07394. No gene is listed for this step.
  Alternative to steps 8-9: 2,3-Diketo-5-methylthiopentyl-1-phosphate <=> 1,2-Dihydroxy-5-(methylthio)pent-1-en-3-one. 2,3-Diketo-5-methylthiopentyl-1-phosphate + H2O <=> 1,2-Dihydroxy-5-(methylthio)pent-1-en-3-one + Orthophosphate (R07395, EC 3.1.3.77). Catalysed by enolase-phosphatase E1: enoph1 (108895475).
(10) 1,2-Dihydroxy-5-(methylthio)pent-1-en-3-one <=> 4-Methylthio-2-oxobutanoic acid. 1,2-Dihydroxy-5-(methylthio)pent-1-en-3-one + Oxygen <=> 4-Methylthio-2-oxobutanoic acid + Formate (R07364, EC 1.13.11.54). Catalysed by 1,2-dihydroxy-3-keto-5-methylthiopentene dioxygenase: adi1 (108896096).
(11) 4-Methylthio-2-oxobutanoic acid <=> L-Methionine. 4-Methylthio-2-oxobutanoic acid + L-Glutamate <=> L-Methionine + 2-Oxoglutarate (R07396, EC 2.6.1.5). Catalysed by tyrosine aminotransferase: tat (108902254).

Leucine degradation, leucine => acetoacetate + acetyl-CoA (module M00036, complete in this genome)
(1) L-Leucine <=> 4-Methyl-2-oxopentanoate. L-Leucine + 2-Oxoglutarate <=> 4-Methyl-2-oxopentanoate + L-Glutamate (R01090, EC 2.6.1.42). Catalysed by branched-chain amino acid aminotransferase: 108880595, bcat1 (108899815).
(2) 4-Methyl-2-oxopentanoate + Enzyme N6-(lipoyl)lysine => [Dihydrolipoyllysine-residue (2-methylpropanoyl)transferase] S-(3-methylbutanoyl)dihydrolipoyllysine. 4-Methyl-2-oxopentanoate + Thiamin diphosphate <=> 3-Methyl-1-hydroxybutyl-ThPP + CO2 (R07601, EC 1.2.4.4). Catalysed by 2-oxoisovalerate dehydrogenase E1 component subunit alpha: bckdha (108876199); 2-oxoisovalerate dehydrogenase E1 component subunit beta: bckdhb (108887582). Then: 3-Methyl-1-hydroxybutyl-ThPP + Enzyme N6-(lipoyl)lysine <=> [Dihydrolipoyllysine-residue (2-methylpropanoyl)transferase] S-(3-methylbutanoyl)dihydrolipoyllysine + Thiamin diphosphate (R07602, EC 1.2.4.4). Catalysed by 2-oxoisovalerate dehydrogenase E1 component subunit alpha: bckdha; 2-oxoisovalerate dehydrogenase E1 component subunit beta: bckdhb.
(3) [Dihydrolipoyllysine-residue (2-methylpropanoyl)transferase] S-(3-methylbutanoyl)dihydrolipoyllysine <=> 3-Methylbutanoyl-CoA + Enzyme N6-(dihydrolipoyl)lysine. 3-Methylbutanoyl-CoA + Enzyme N6-(dihydrolipoyl)lysine <=> CoA + [Dihydrolipoyllysine-residue (2-methylpropanoyl)transferase] S-(3-methylbutanoyl)dihydrolipoyllysine (R04097, EC 2.3.1.168). Catalysed by 2-oxoisovalerate dehydrogenase E2 component (dihydrolipoyl transacylase): dbt (108874161).
(4) Enzyme N6-(dihydrolipoyl)lysine <=> Enzyme N6-(lipoyl)lysine. Reaction R07618 (dldh), as in step 6 of module M00009.
(5) From the product of step 3: 3-Methylbutanoyl-CoA <=> 3-Methylcrotonyl-CoA. 3-Methylbutanoyl-CoA + FAD <=> 3-Methylcrotonyl-CoA + FADH2 (R04095, EC 1.3.8.4, 1.3.8.7). Catalysed by acyl-CoA dehydrogenase: acadm; isovaleryl-CoA dehydrogenase: ivd (108888125).
(6) 3-Methylcrotonyl-CoA <=> 3-Methylglutaconyl-CoA. ATP + 3-Methylcrotonyl-CoA + HCO3- <=> ADP + Orthophosphate + 3-Methylglutaconyl-CoA (R04138, EC 6.4.1.4). Catalysed by 3-methylcrotonyl-CoA carboxylase alpha subunit: mccc1 (108880121); 3-methylcrotonyl-CoA carboxylase beta subunit: si:ch211-198n5.11 (108879592), mccc2 (108881157).
(7) 3-Methylglutaconyl-CoA <=> (S)-3-Hydroxy-3-methylglutaryl-CoA. (S)-3-Hydroxy-3-methylglutaryl-CoA <=> 3-Methylglutaconyl-CoA + H2O (R02085, EC 4.2.1.18). Catalysed by methylglutaconyl-CoA hydratase: auh (108900735).
(8) (S)-3-Hydroxy-3-methylglutaryl-CoA <=> Acetoacetate. (S)-3-Hydroxy-3-methylglutaryl-CoA <=> Acetyl-CoA + Acetoacetate (R01360, EC 4.1.3.4). Catalysed by hydroxymethylglutaryl-CoA lyase: hmgcll1 (108892394), hmgcl (108898011).

Gluconeogenesis, oxaloacetate => fructose-6P (module M00003, complete in this genome)
(1) Oxaloacetate <=> Phosphoenolpyruvate. GTP + Oxaloacetate <=> GDP + Phosphoenolpyruvate + CO2 (R00431, EC 4.1.1.32). Catalysed by phosphoenolpyruvate carboxykinase (GTP): pck1 (108884388), 108889731, pck2 (108898233). Alternatively: ITP + Oxaloacetate <=> IDP + Phosphoenolpyruvate + CO2 (R00726, EC 4.1.1.32). Catalysed by phosphoenolpyruvate carboxykinase (GTP): pck1, 108889731, pck2.
(2) Phosphoenolpyruvate <=> 2-Phospho-D-glycerate. Reaction R00658 (eno1a, 108880749, 108887527, eno1b, eno3, 108892773, eno4, 108886076), as in step 9 of module M00001.
(3) 2-Phospho-D-glycerate <=> 3-Phospho-D-glycerate. Reaction R01518 (pgam1b, 108884292, pgam2, bpgm), as in step 8 of module M00001.
(4) 3-Phospho-D-glycerate <=> 3-Phospho-D-glyceroyl phosphate. Reaction R01512 (pgk1), as in step 7 of module M00001.
(5) 3-Phospho-D-glyceroyl phosphate <=> D-Glyceraldehyde 3-phosphate. Reaction R01061 (108886974, gapdh, gapdhs), as in step 6 of module M00001.
(6) D-Glyceraldehyde 3-phosphate <=> Glycerone phosphate. Reaction R01015 (tpi1b, tpi1a), as in step 5 of module M00001.
